Cardiolipin Biosynthesis CL(11:0/i-13:0/i-19:0/24:0) (SMP0187503)

Organism: Homo sapiens
Category: Metabolite Pathway / Metabolic

Description
Cardiolipin (CL) is an important component of the inner mitochondrial membrane where it constitutes about 20% of the total lipid composition. It is essential for the optimal function of numerous enzymes that are involved in mitochondrial energy metabolism (Wikipedia). Cardiolipin biosynthesis occurs mainly in the mitochondria, but there also exists an alternative synthesis route for CDP-diacylglycerol that takes place in the endoplasmic reticulum. This second route may supplement this pathway. All membrane-localized enzymes are coloured dark green in the image. First, dihydroxyacetone phosphate (or glycerone phosphate) from glycolysis is used by the cytosolic enzyme glycerol-3-phosphate dehydrogenase [NAD(+)] to synthesize sn-glycerol 3-phosphate. Second, the mitochondrial outer membrane enzyme glycerol-3-phosphate acyltransferase esterifies an acyl-group to the sn-1 position of sn-glycerol 3-phosphate to form 1-acyl-sn-glycerol 3-phosphate (lysophosphatidic acid or LPA). Third, the enzyme 1-acyl-sn-glycerol-3-phosphate acyltransferase converts LPA into phosphatidic acid (PA or 1,2-diacyl-sn-glycerol 3-phosphate) by esterifying an acyl-group to the sn-2 position of the glycerol backbone. PA is then transferred to the inner mitochondrial membrane to continue cardiolipin synthesis. Fourth, magnesium-dependent phosphatidate cytidylyltransferase catalyzes the conversion of PA into CDP-diacylglycerol. Fifth, CDP-diacylglycerol--glycerol-3-phosphate 3-phosphatidyltransferase synthesizes phosphatidylglycerophosphate (PGP). Sixth, phosphatidylglycerophosphatase and protein-tyrosine phosphatase dephosphorylates PGP to form phosphatidylglycerol (PG). Last, cardiolipin synthase catalyzes the synthesis of cardiolipin by transferring a phosphatidyl group from a second CDP-diacylglycerol to PG. It requires a divalent metal cation cofactor.

References
PMID 16678169, PMID 21173190, PMID 22409430, PMID 16460752, PMID 24549054, PMID 7772607, PMID 14702039, PMID 17974005